A KEGG organism pathway
Organism: Planktothrix pseudagardhii (Prokaryotes > Bacteria > Cyanobacteriota > Planktothrix) (part 5 of 7)
Genes are placed on KEGG's reference pathway by orthology. The organism may not use every step.

Further reactions:
2-Oxoglutarate <=> L-Glutamate. L-Glutamate + NADP+ + H2O <=> 2-Oxoglutarate + Ammonia + NADPH + H+ (R00248, EC 1.4.1.13, 1.4.1.3). Catalysed by glutamate dehydrogenase (NAD(P)+): gdhA (NO713_05484); glutamate synthase (NADPH) small chain: NO713_05329.
trans-Anhydromevalonate 5-phosphate <=> Isopentenyl phosphate. trans-Anhydromevalonate 5-phosphate <=> Isopentenyl phosphate + CO2 (R12895, EC 4.1.1.126). Catalysed by flavin prenyltransferase: bsdB (NO713_05339).
(5S,6S)-6-Amino-5-hydroxycyclohexa-1,3-diene-1-carboxylate <=> (1R,6S)-6-Amino-5-oxocyclohex-2-ene-1-carboxylate (R09707, EC 5.3.3.17). Catalysed by trans-2,3-dihydro-3-hydroxyanthranilate isomerase: NO713_04742.
Dolichyl phosphate D-mannose + [Protein]-L-serine <=> (Man)1 (Ser/Thr)1. Dolichyl phosphate D-mannose + [Protein]-L-serine <=> Dolichyl phosphate + G13027 (R07620, EC 2.4.1.109). Catalysed by dolichyl-phosphate-mannose-protein mannosyltransferase: Pomt1 (NO713_04547).
5-Oxopentanoate <=> Glutarate. 5-Oxopentanoate + NAD+ + H2O <=> Glutarate + NADH + H+ (R02401, EC 1.2.1.20). Catalysed by succinate-semialdehyde dehydrogenase / glutarate-semialdehyde dehydrogenase: gabD (NO713_00495).
UDP-N-acetyl-alpha-D-glucosamine <=> UDP-3-O-(3-hydroxytetradecanoyl)-N-acetylglucosamine. (3R)-3-Hydroxytetradecanoyl-[acyl-carrier protein] + UDP-N-acetyl-alpha-D-glucosamine <=> Acyl-carrier protein + UDP-3-O-(3-hydroxytetradecanoyl)-N-acetylglucosamine (R04567, EC 2.3.1.129). Catalysed by UDP-N-acetylglucosamine acyltransferase: lpxA (NO713_00699).
UDP-3-O-(3-hydroxytetradecanoyl)-N-acetylglucosamine <=> UDP-3-O-(3-hydroxytetradecanoyl)-D-glucosamine. UDP-3-O-(3-hydroxytetradecanoyl)-N-acetylglucosamine + H2O <=> UDP-3-O-(3-hydroxytetradecanoyl)-D-glucosamine + Acetate (R04587, EC 3.5.1.108). Catalysed by UDP-3-O-[3-hydroxymyristoyl] N-acetylglucosamine deacetylase: lpxC (NO713_00697).
UDP-3-O-(3-hydroxytetradecanoyl)-D-glucosamine <=> UDP-2,3-bis(3-hydroxytetradecanoyl)glucosamine. UDP-3-O-(3-hydroxytetradecanoyl)-D-glucosamine + (3R)-3-Hydroxytetradecanoyl-[acyl-carrier protein] <=> UDP-2,3-bis(3-hydroxytetradecanoyl)glucosamine + Acyl-carrier protein (R04550, EC 2.3.1.191). Catalysed by UDP-3-O-[3-hydroxymyristoyl] glucosamine N-acyltransferase: lpxD (NO713_01315).
UDP-2,3-bis(3-hydroxytetradecanoyl)glucosamine + Lipid X <=> Lipid A disaccharide. UDP-2,3-bis(3-hydroxytetradecanoyl)glucosamine + Lipid X <=> UDP + Lipid A disaccharide (R04606, EC 2.4.1.182). Catalysed by lipid-A-disaccharide synthase: lpxB (NO713_02815).
L-Proline <=> L-Prolyl-[pcp]. L-Proline + Peptidyl-carrier protein + ATP <=> L-Prolyl-[pcp] + AMP + Diphosphate (R06746, EC 6.2.1.53). Catalysed by L-proline---[L-prolyl-carrier protein] ligase: dltA (NO713_02810).
L-Prolyl-[pcp] <=> Pyrrole-2-carbonyl-[pcp]. L-Prolyl-[pcp] + 2 Electron-transferring flavoprotein <=> Pyrrole-2-carbonyl-[pcp] + 2 Reduced electron-transferring flavoprotein (R06747, EC 1.3.8.14). Catalysed by L-prolyl-PCP dehydrogenase: pltE (NO713_02809).
Chorismate <=> 4-Hydroxybenzoate. 4-Hydroxybenzoate + Pyruvate <=> Chorismate (R01302, EC 4.1.3.40). Catalysed by chorismate lyase: ycf21 (NO713_03357).
4-Hydroxybenzoate + all-trans-Polyprenyl diphosphate <=> 4-Hydroxy-3-polyprenylbenzoate. all-trans-Polyprenyl diphosphate + 4-Hydroxybenzoate <=> 4-Hydroxy-3-polyprenylbenzoate + Diphosphate (R05000, EC 2.5.1.39). Catalysed by 4-hydroxybenzoate polyprenyltransferase: plqA (NO713_03600).
4-Hydroxy-3-polyprenylbenzoate <=> 2-Polyprenylphenol. 2-Polyprenylphenol + CO2 <=> 4-Hydroxy-3-polyprenylbenzoate (R04985, EC 4.1.1.98). Catalysed by 4-hydroxy-3-polyprenylbenzoate decarboxylase: NO713_01493; flavin prenyltransferase: bsdB.
2-Polyprenyl-6-methoxyphenol <=> 2-Methoxy-6-all-trans-polyprenyl-1,4-benzoquinol. 2-Polyprenyl-6-methoxyphenol + Oxygen <=> 2-Methoxy-6-all-trans-polyprenyl-1,4-benzoquinol + H2O (R12658, EC 1.14.13.-). Catalysed by 2-octaprenyl-6-methoxyphenol hydroxylase: NO713_02791.
N-Succinyl-2-L-amino-6-oxoheptanedioate <=> N-Succinyl-LL-2,6-diaminoheptanedioate. N-Succinyl-LL-2,6-diaminoheptanedioate + 2-Oxoglutarate <=> N-Succinyl-2-L-amino-6-oxoheptanedioate + L-Glutamate (R04475, EC 2.6.1.17). Catalysed by acetylornithine/N-succinyldiaminopimelate aminotransferase: argD.
Coproporphyrin III <=> Fe-coproporphyrin III. Fe-coproporphyrin III + 2 H+ <=> Coproporphyrin III + Fe2+ (R11329, EC 4.99.1.9). Catalysed by protoporphyrin/coproporphyrin ferrochelatase: NO713_01573, hemH.
L-Leucine <=> 4-Methyl-2-oxopentanoate. L-Leucine + 2-Oxoglutarate <=> 4-Methyl-2-oxopentanoate + L-Glutamate (R01090, EC 2.6.1.42). Catalysed by branched-chain amino acid aminotransferase: ilvE.
Isopenicillin N <=> Penicillin N (R04147, EC 5.1.1.17). Catalysed by isopenicillin-N epimerase: cefD (NO713_03427).
Coenzyme M 7-mercaptoheptanoylthreonine-phosphate heterodisulfide <=> Coenzyme B + Coenzyme M. Coenzyme B + Coenzyme M + 2 Oxidized ferredoxin <=> Coenzyme M 7-mercaptoheptanoylthreonine-phosphate heterodisulfide + 2 Reduced ferredoxin + 2 H+ (R11931, EC 1.8.7.3). Catalysed by heterodisulfide reductase subunit B2: hdrB2 (NO713_02682); heterodisulfide reductase subunit C2: hdrC (NO713_02683).
Coenzyme M 7-mercaptoheptanoylthreonine-phosphate heterodisulfide <=> Coenzyme B + Coenzyme M. Coenzyme B + Coenzyme M + 2 Coenzyme F420 + 2 Reduced ferredoxin + 2 H+ <=> Coenzyme M 7-mercaptoheptanoylthreonine-phosphate heterodisulfide + 2 Reduced coenzyme F420 + 2 Oxidized ferredoxin (R11928, EC 1.8.98.4). Catalysed by heterodisulfide reductase subunit B2: hdrB2; heterodisulfide reductase subunit C2: hdrC.
Coenzyme M 7-mercaptoheptanoylthreonine-phosphate heterodisulfide <=> Coenzyme B + Coenzyme M. Coenzyme B + Coenzyme M + 2 Reduced ferredoxin + 2 H+ <=> Coenzyme M 7-mercaptoheptanoylthreonine-phosphate heterodisulfide + 2 Oxidized ferredoxin + 2 Hydrogen (R11943, EC 1.8.98.5). Catalysed by heterodisulfide reductase subunit B2: hdrB2; heterodisulfide reductase subunit C2: hdrC.
Coenzyme M 7-mercaptoheptanoylthreonine-phosphate heterodisulfide <=> Coenzyme B + Coenzyme M. Coenzyme B + Coenzyme M + 2 Reduced ferredoxin + 2 CO2 + 2 H+ <=> Coenzyme M 7-mercaptoheptanoylthreonine-phosphate heterodisulfide + 2 Oxidized ferredoxin + 2 Formate (R11944, EC 1.8.98.6). Catalysed by heterodisulfide reductase subunit B2: hdrB2; heterodisulfide reductase subunit C2: hdrC.
Anthraniloyl-CoA <=> 2-Methylquinolin-4-ol. Anthraniloyl-CoA + 2 Malonyl-CoA <=> 2-Methylquinolin-4-ol + 3 CO2 + 3 CoA (R12049, EC 2.3.1.-). Catalysed by acyl carrier protein: acpP1 (NO713_02039).
Indoleglycerol phosphate <=> Indole. Indoleglycerol phosphate <=> Indole + D-Glyceraldehyde 3-phosphate (R02340, EC 4.2.1.20). Catalysed by tryptophan synthase alpha chain: trpA; tryptophan synthase beta chain: trpB1.
Nitrogen <=> Ammonia. 16 ATP + Nitrogen + 8 Reduced ferredoxin + 8 H+ + 16 H2O <=> 16 Orthophosphate + 16 ADP + 8 Oxidized ferredoxin + 2 Ammonia + Hydrogen (R05185, EC 1.18.6.1). Catalysed by nitrogenase molybdenum-iron protein alpha chain: nifD (NO713_02607); nitrogenase iron protein NifH: nifH2 (NO713_02606); nitrogenase molybdenum-iron protein beta chain: nifK (NO713_02608).
Acetate <=> Acetyl-CoA. ATP + Acetate + CoA <=> AMP + Diphosphate + Acetyl-CoA (R00235, EC 6.2.1.1). Catalysed by acetyl-CoA synthetase: acsA (NO713_04270).
L-Gulonate <=> L-Gulono-1,4-lactone. L-Gulono-1,4-lactone + H2O <=> L-Gulonate (R02933, EC 3.1.1.17). Catalysed by gluconolactonase: gnl (NO713_03840).
5,10-Methylenetetrahydrofolate <=> 5-Methyltetrahydrofolate. 5-Methyltetrahydrofolate + NAD+ <=> 5,10-Methylenetetrahydrofolate + NADH + H+ (R07168, EC 1.5.1.54). Catalysed by methylenetetrahydrofolate reductase (NADH): yitJ (NO713_03973).
3-Amino-2-oxopropyl phosphate <=> Pyridoxine phosphate. 3-Amino-2-oxopropyl phosphate + 1-Deoxy-D-xylulose 5-phosphate <=> Pyridoxine phosphate + Orthophosphate + 2 H2O (R05838, EC 2.6.99.2). Catalysed by pyridoxine 5-phosphate synthase: pdxJ (NO713_00235).
Pyridoxine phosphate <=> Pyridoxal phosphate. Pyridoxine phosphate + Oxygen <=> Hydrogen peroxide + Pyridoxal phosphate (R00278, EC 1.4.3.5). Catalysed by pyridoxamine 5'-phosphate oxidase: PPOX2 (NO713_04431).
2-Dehydro-3-deoxy-6-phospho-D-gluconate <=> D-Glyceraldehyde 3-phosphate + Pyruvate (R05605, EC 4.1.2.14). Catalysed by 2-dehydro-3-deoxyphosphogluconate aldolase / (4S)-4-hydroxy-2-oxoglutarate aldolase: eda (NO713_04471).
Prephenate <=> 3-[(4R)-4-Hydroxycyclohexa-1,5-dien-1-yl]-2-oxopropanoate. Prephenate <=> 3-[(4R)-4-Hydroxycyclohexa-1,5-dien-1-yl]-2-oxopropanoate + CO2 (R10934, EC 4.1.1.100). Catalysed by prephenate decarboxylase: aerD (NO713_02126).
3-[(4R)-4-Hydroxycyclohexa-1,5-dien-1-yl]-2-oxopropanoate <=> 3-[(1E,4R)-4-Hydroxycyclohex-2-en-1-ylidene]-2-oxopropanoate (R11065, EC 5.3.3.19). Catalysed by 3-[(4R)-4-hydroxycyclohexa-1,5-dien-1-yl]-2-oxopropanoate isomerase: NO713_02127.
Thiamin monophosphate <=> Thiamine. Thiamin monophosphate + H2O <=> Thiamine + Orthophosphate (R02135, EC 3.1.3.100). Catalysed by ribosome biogenesis GTPase / thiamine phosphate phosphatase: rsgA (NO713_05068).
2-trans,6-trans-Farnesal <=> Farnesoic acid. 2-trans,6-trans-Farnesal + NAD+ + H2O <=> Farnesoic acid + NADH + H+ (R08146, EC 1.2.1.3). Catalysed by aldehyde dehydrogenase (NAD+): Aldh2 (NO713_00426), ywdH (NO713_03558).
5-Amino-6-(1-D-ribitylamino)uracil <=> 5-Amino-5-(4-hydroxybenzyl)-6-(D-ribitylimino)-5,6-dihydrouracil. 5-Amino-6-(1-D-ribitylamino)uracil + L-Tyrosine + S-Adenosyl-L-methionine <=> 5-Amino-5-(4-hydroxybenzyl)-6-(D-ribitylimino)-5,6-dihydrouracil + Iminoglycine + L-Methionine + 5'-Deoxyadenosine (R12161, EC 2.5.1.147). Catalysed by 5-amino-6-(D-ribitylamino)uracil---L-tyrosine 4-hydroxyphenyl transferase: cofH (NO713_00547).
5-Amino-5-(4-hydroxybenzyl)-6-(D-ribitylimino)-5,6-dihydrouracil <=> 7,8-Didemethyl-8-hydroxy-5-deazariboflavin. 5-Amino-5-(4-hydroxybenzyl)-6-(D-ribitylimino)-5,6-dihydrouracil + S-Adenosyl-L-methionine <=> 7,8-Didemethyl-8-hydroxy-5-deazariboflavin + Ammonia + L-Methionine + 5'-Deoxyadenosine (R12162, EC 4.3.1.32). Catalysed by 7,8-didemethyl-8-hydroxy-5-deazariboflavin synthase: cofG (NO713_00803).
7,8-Diaminononanoate <=> Dethiobiotin. ATP + 7,8-Diaminononanoate + CO2 <=> ADP + Orthophosphate + Dethiobiotin (R03182, EC 6.3.3.3). Catalysed by dethiobiotin synthetase: bioD.
L-Threonine <=> 2-Oxobutanoate. L-Threonine <=> 2-Oxobutanoate + Ammonia (R00996, EC 4.3.1.19). Catalysed by threonine dehydratase: ilvA (NO713_04241).
7,8-Dihydroneopterin 3'-triphosphate <=> 6-Pyruvoyltetrahydropterin. 7,8-Dihydroneopterin 3'-triphosphate <=> 6-Pyruvoyltetrahydropterin + Triphosphate (R04286, EC 4.2.3.12). Catalysed by 6-pyruvoyltetrahydropterin/6-carboxytetrahydropterin synthase: PTS, queD.
(2R)-O-Phospho-3-sulfolactate <=> (2R)-3-Sulfolactate. (2R)-O-Phospho-3-sulfolactate + H2O <=> (2R)-3-Sulfolactate + Orthophosphate (R05789, EC 3.1.3.71). Catalysed by 2-phosphosulfolactate phosphatase: comB (NO713_02075).
(2R)-3-Sulfolactate <=> 3-Sulfopyruvate. (2R)-3-Sulfolactate + NAD+ <=> 3-Sulfopyruvate + NADH + H+ (R07136, EC 1.1.1.37). Catalysed by malate dehydrogenase: mdh.
D-glycero-beta-D-manno-Heptose 7-phosphate <=> D-glycero-beta-D-manno-Heptose 1,7-bisphosphate. ATP + D-glycero-beta-D-manno-Heptose 7-phosphate <=> ADP + D-glycero-beta-D-manno-Heptose 1,7-bisphosphate (R05646, EC 2.7.1.167). Catalysed by D-glycero-beta-D-manno-heptose-7-phosphate kinase: hldE (NO713_03036).
D-glycero-beta-D-manno-Heptose 1-phosphate <=> ADP-D-glycero-beta-D-manno-heptose. ATP + D-glycero-beta-D-manno-Heptose 1-phosphate <=> Diphosphate + ADP-D-glycero-beta-D-manno-heptose (R05644, EC 2.7.7.70). Catalysed by D-glycero-beta-D-manno-heptose 1-phosphate adenylyltransferase: hldE (NO713_04641).
L-Tyrosine <=> 3-(4-Hydroxyphenyl)pyruvate. L-Tyrosine + 2-Oxoglutarate <=> 3-(4-Hydroxyphenyl)pyruvate + L-Glutamate (R00734, EC 2.6.1.1, 2.6.1.9). Catalysed by aspartate aminotransferase: aspC; histidinol-phosphate aminotransferase: hisC.
3-(4-Hydroxyphenyl)pyruvate <=> Homogentisate. 3-(4-Hydroxyphenyl)pyruvate + Oxygen <=> Homogentisate + CO2 (R02521, EC 1.13.11.27). Catalysed by 4-hydroxyphenylpyruvate dioxygenase: lly (NO713_00492), NO713_05191.
3-Oxopropanoate <=> Acetyl-CoA. 3-Oxopropanoate + CoA + NAD+ <=> Acetyl-CoA + CO2 + NADH + H+ (R00705, EC 1.2.1.18, 1.2.1.27). Catalysed by malonate-semialdehyde dehydrogenase (acetylating) / methylmalonate-semialdehyde dehydrogenase: iolA (NO713_01574).
3-Oxopropanoate <=> Acetyl-CoA. 3-Oxopropanoate + CoA + NADP+ <=> Acetyl-CoA + CO2 + NADPH + H+ (R00706, EC 1.2.1.18). Catalysed by malonate-semialdehyde dehydrogenase (acetylating) / methylmalonate-semialdehyde dehydrogenase: iolA.
3-Dehydrosphinganine <=> Sphinganine. Sphinganine + NADP+ <=> 3-Dehydrosphinganine + NADPH + H+ (R02978, EC 1.1.1.102). Catalysed by 3-dehydrosphinganine reductase: KDSR (NO713_04496).
L-Serine <=> Pyruvate. L-Serine <=> Pyruvate + Ammonia (R00220, EC 4.3.1.19). Catalysed by threonine dehydratase: ilvA.
3-Aminopropanal <=> beta-Alanine. 3-Aminopropanal + NAD+ + H2O <=> beta-Alanine + NADH + H+ (R00904, EC 1.2.1.3). Catalysed by aldehyde dehydrogenase (NAD+): Aldh2, ywdH.
L-Histidine <=> Hercynine. L-Histidine + 3 S-Adenosyl-L-methionine + H+ <=> Hercynine + 3 S-Adenosyl-L-homocysteine (R01169, EC 2.1.1.44). Catalysed by L-histidine Nalpha-methyltransferase: egtD (NO713_03122).
UDP-2-acetamido-3-amino-2,3-dideoxy-alpha-D-glucuronate <=> UDP-2,3-diacetamido-2,3-dideoxy-alpha-D-glucuronate. Acetyl-CoA + UDP-2-acetamido-3-amino-2,3-dideoxy-alpha-D-glucuronate <=> CoA + UDP-2,3-diacetamido-2,3-dideoxy-alpha-D-glucuronate (R10100, EC 2.3.1.201). Catalysed by UDP-2-acetamido-3-amino-2,3-dideoxy-glucuronate N-acetyltransferase: wbpD (NO713_02405).
Decaprenol phosphate + UDP-N-acetyl-D-glucosamine <=> GlcNAc-pyrophosphoryldecaprenol. UDP-N-acetyl-D-glucosamine + Decaprenol phosphate <=> UMP + GlcNAc-pyrophosphoryldecaprenol (R12075, EC 2.7.8.35). Catalysed by UDP-GlcNAc:undecaprenyl-phosphate/decaprenyl-phosphate GlcNAc-1-phosphate transferase: tagO (NO713_02007).
1D-myo-Inositol 3-phosphate <=> myo-Inositol. 1D-myo-Inositol 3-phosphate + H2O <=> myo-Inositol + Orthophosphate (R01187, EC 3.1.3.25). Catalysed by myo-inositol-1(or 4)-monophosphatase: suhB (NO713_02539), suhB (NO713_04183).
L-Arginine <=> Agmatine. L-Arginine <=> Agmatine + CO2 (R00566, EC 4.1.1.19). Catalysed by arginine decarboxylase: speA1 (NO713_04134).
N4-Acetylaminobutanal <=> 4-Acetamidobutanoate. N4-Acetylaminobutanal + NAD+ + H2O <=> 4-Acetamidobutanoate + NADH + H+ (R05050, EC 1.2.1.3). Catalysed by aldehyde dehydrogenase (NAD+): Aldh2, ywdH.
1-Pyrroline-4-hydroxy-2-carboxylate <=> 2,5-Dioxopentanoate. 1-Pyrroline-4-hydroxy-2-carboxylate + H2O <=> 2,5-Dioxopentanoate + Ammonia (R02280, EC 3.5.4.22). Catalysed by 1-pyrroline-4-hydroxy-2-carboxylate deaminase: dapA (NO713_02122).
2,5-Dioxopentanoate <=> 2-Oxoglutarate. 2,5-Dioxopentanoate + NADP+ + H2O <=> 2-Oxoglutarate + NADPH + H+ (R00264, EC 1.2.1.3). Catalysed by aldehyde dehydrogenase (NAD+): Aldh2, ywdH.
(S)-1-Pyrroline-5-carboxylate <=> L-Proline. L-Proline + NAD+ <=> (S)-1-Pyrroline-5-carboxylate + NADH + H+ (R01248, EC 1.5.1.2). Catalysed by pyrroline-5-carboxylate reductase: proC.
4-Amino-5-hydroxymethyl-2-methylpyrimidine diphosphate + 4-Methyl-5-(2-phosphooxyethyl)thiazole <=> Thiamin monophosphate. 4-Amino-5-hydroxymethyl-2-methylpyrimidine diphosphate + 4-Methyl-5-(2-phosphooxyethyl)thiazole <=> Diphosphate + Thiamin monophosphate (R03223, EC 2.5.1.3). Catalysed by thiamine-phosphate pyrophosphorylase: thiE.
beta-Carotene <=> Echinenone. beta-Carotene + 2 Reduced acceptor + 2 Oxygen <=> Echinenone + 2 Acceptor + 3 H2O (R05345, EC 1.14.99.63). Catalysed by beta-carotene/zeaxanthin 4-ketolase: NO713_05200.
Echinenone <=> Canthaxanthin. Echinenone + 2 Reduced acceptor + 2 Oxygen <=> Canthaxanthin + 2 Acceptor + 3 H2O (R07563, EC 1.14.99.63). Catalysed by beta-carotene/zeaxanthin 4-ketolase: NO713_05200.
1,6-Anhydro-N-acetyl-beta-muramate <=> N-Acetylmuramic acid 6-phosphate. ATP + 1,6-Anhydro-N-acetyl-beta-muramate + H2O <=> ADP + N-Acetylmuramic acid 6-phosphate (R12755, EC 2.7.1.170). Catalysed by anhydro-N-acetylmuramic acid kinase: anmK (NO713_04356).
3-Phospho-D-glycerate <=> 3-Phosphonooxypyruvate. 3-Phospho-D-glycerate + NAD+ <=> 3-Phosphonooxypyruvate + NADH + H+ (R01513, EC 1.1.1.95). Catalysed by D-3-phosphoglycerate dehydrogenase / 2-oxoglutarate reductase: serA (NO713_00371).
Succinate semialdehyde <=> Succinate. Succinate semialdehyde + NAD+ + H2O <=> Succinate + NADH + H+ (R00713, EC 1.2.1.16). Catalysed by succinate-semialdehyde dehydrogenase / glutarate-semialdehyde dehydrogenase: gabD.
Succinate semialdehyde <=> Succinate. Succinate semialdehyde + NADP+ + H2O <=> Succinate + NADPH + H+ (R00714, EC 1.2.1.16, 1.2.1.79). Catalysed by succinate-semialdehyde dehydrogenase / glutarate-semialdehyde dehydrogenase: gabD.
L-Arogenate <=> L-Tyrosine. L-Arogenate + NADP+ <=> L-Tyrosine + CO2 + NADPH + H+ (R00733, EC 1.3.1.78). Catalysed by arogenate dehydrogenase (NADP+): tyrA (NO713_04760).
Phosphatidate <=> CDP-diacylglycerol. CTP + Phosphatidate <=> Diphosphate + CDP-diacylglycerol (R01799, EC 2.7.7.41). Catalysed by phosphatidate cytidylyltransferase: cdsA (NO713_04703).
L-Arogenate <=> L-Phenylalanine. L-Arogenate <=> L-Phenylalanine + H2O + CO2 (R00691, EC 4.2.1.51). Catalysed by prephenate dehydratase: pheA.
UDP-glucuronate <=> UDP-D-xylose. UDP-glucuronate <=> UDP-D-xylose + CO2 (R01384, EC 4.1.1.35). Catalysed by UDP-glucuronate decarboxylase: UXS4 (NO713_02257).
gamma-L-Glutamyl-L-cysteine <=> Glutathione. ATP + gamma-L-Glutamyl-L-cysteine + Glycine <=> ADP + Orthophosphate + Glutathione (R00497, EC 6.3.2.3). Catalysed by glutathione synthase: gshB (NO713_04440).
UDP-N-acetyl-alpha-D-glucosamine <=> UDP-N-acetyl-D-mannosamine (R00420, EC 5.1.3.14). Catalysed by UDP-N-acetylglucosamine 2-epimerase (non-hydrolysing): NO713_02068.
Hexadecanoic acid <=> Palmitoyl-CoA. ATP + Hexadecanoic acid + CoA <=> AMP + Palmitoyl-CoA + Diphosphate (R01280, EC 6.2.1.3). Catalysed by long-chain-fatty-acid---CoA ligase: AAE16 (NO713_04576).
Ubiquinone + NADH + H+ => Ubiquinol + NAD+. Ubiquinone + NADH + H+ + 4 H+ <=> Ubiquinol + NAD+ + 4 H+ (R11945, EC 7.1.1.2). Catalysed by NAD(P)H-quinone oxidoreductase subunit 1: ndhA (NO713_04695); NAD(P)H-quinone oxidoreductase subunit 2: ndhB (NO713_00499); NAD(P)H-quinone oxidoreductase subunit 3: ndhC (NO713_04687); NAD(P)H-quinone oxidoreductase subunit 4: ndhD1 (NO713_00348), ndhD1 (NO713_00445), ndhD1 (NO713_01281), ndhD2 (NO713_04649); NAD(P)H-quinone oxidoreductase subunit 4L: ndhE (NO713_04692); NAD(P)H-quinone oxidoreductase subunit 5: ndhF2 (NO713_00349), ndhF (NO713_00446), ndhF2 (NO713_01278); NAD(P)H-quinone oxidoreductase subunit 6: ndhG (NO713_04693); NAD(P)H-quinone oxidoreductase subunit H: ndhH (NO713_04224); NAD(P)H-quinone oxidoreductase subunit I: ndhI (NO713_04694); NAD(P)H-quinone oxidoreductase subunit J: ndhJ (NO713_04689); NAD(P)H-quinone oxidoreductase subunit K: ndhK (NO713_04688); NAD(P)H-quinone oxidoreductase subunit L: ndhL (NO713_04852); NAD(P)H-quinone oxidoreductase subunit M: ndhM (NO713_04182); NAD(P)H-quinone oxidoreductase subunit N: ndhN (NO713_03715); bidirectional [NiFe] hydrogenase diaphorase subunit: hndA (NO713_01715); bidirectional [NiFe] hydrogenase diaphorase subunit: hndC (NO713_01716); bidirectional [NiFe] hydrogenase diaphorase subunit: hoxU (NO713_01719).
D-Ribose 5-phosphate <=> 5-Phospho-alpha-D-ribose 1-diphosphate. ATP + D-Ribose 5-phosphate <=> AMP + 5-Phospho-alpha-D-ribose 1-diphosphate (R01049, EC 2.7.6.1). Catalysed by ribose-phosphate pyrophosphokinase: prs (NO713_00793).
Plastoquinol + Oxidized plastocyanin => Plastoquinone + Reduced plastocyanin. Plastoquinol + 2 Oxidized plastocyanin + 2 H+ <=> Plastoquinone + 2 Reduced plastocyanin + 4 H+ (R03817, EC 7.1.1.6). Catalysed by cytochrome b6-f complex iron-sulfur subunit: petC (NO713_00497), petC (NO713_01208), petC1 (NO713_02690), petC2 (NO713_02986), petC (NO713_05499).
Plastoquinone + H2O => Plastoquinol + Oxygen. 2 H2O + 2 Plastoquinone + 4 hn <=> Oxygen + 2 Plastoquinol (R09503, EC 1.10.3.9). Catalysed by photosystem II P680 reaction center D1 protein: psbA3 (NO713_02828), psbA1 (NO713_04765), psbA1 (NO713_05449); photosystem II P680 reaction center D2 protein: psbD (NO713_02373), psbD (NO713_03946).
Reduced plastocyanin + Oxidized ferredoxin => Oxidized plastocyanin + Reduced ferredoxin. Reduced plastocyanin + Oxidized ferredoxin + hn <=> Oxidized plastocyanin + Reduced ferredoxin (R09542, EC 1.97.1.12). Catalysed by photosystem I P700 chlorophyll a apoprotein A1: psaA (NO713_04787); photosystem I P700 chlorophyll a apoprotein A2: psaB2 (NO713_02974), psaB (NO713_04788); photosystem I iron-sulfur center: psaC (NO713_01421).
2-Oxoadipate <=> Glutaryl-CoA. 2-Oxoadipate + CoA + NAD+ <=> Glutaryl-CoA + CO2 + NADH + H+ (R01933, EC 1.2.1.-). Catalysed by dihydrolipoyl dehydrogenase: lpdA.
Malonyl-[acyl-carrier protein] + Hexadecanoyl-[acp] <=> 3-Oxostearoyl-[acp]. Hexadecanoyl-[acp] + Malonyl-[acyl-carrier protein] <=> 3-Oxostearoyl-[acp] + Acyl-carrier protein + CO2 (R07762, EC 2.3.1.179). Catalysed by 3-oxoacyl-[acyl-carrier-protein] synthase II: fabF, OXSM.
3-Oxostearoyl-[acp] <=> (3R)-3-Hydroxyoctadecanoyl-[acyl-carrier protein]. 3-Oxostearoyl-[acp] + NADPH + H+ <=> (3R)-3-Hydroxyoctadecanoyl-[acyl-carrier protein] + NADP+ (R07763, EC 1.1.1.100). Catalysed by 3-oxoacyl-[acyl-carrier protein] reductase: fabG.
(3R)-3-Hydroxyoctadecanoyl-[acyl-carrier protein] <=> (2E)-Octadecenoyl-[acp]. (3R)-3-Hydroxyoctadecanoyl-[acyl-carrier protein] <=> (2E)-Octadecenoyl-[acp] + H2O (R07764, EC 2.3.1.-, 4.2.1.-). Catalysed by 3-hydroxyacyl-[acyl-carrier-protein] dehydratase: fabZ.
(2E)-Octadecenoyl-[acp] <=> Octadecanoyl-[acyl-carrier protein]. (2E)-Octadecenoyl-[acp] + NADH + H+ <=> Octadecanoyl-[acyl-carrier protein] + NAD+ (R07765, EC 1.3.1.9). Catalysed by enoyl-[acyl-carrier protein] reductase I: fabI.
Octanoic acid <=> [Lipoyl-carrier protein E2]-N6-octanoyl-L-lysine. ATP + Octanoic acid + Lipoyl-carrier protein E2 <=> [Lipoyl-carrier protein E2]-N6-octanoyl-L-lysine + AMP + Diphosphate (R12429, EC 6.3.1.20). Catalysed by lipoate---protein ligase: lipM (NO713_03556).
Retinol <=> Retinal. Retinol + NAD+ <=> Retinal + NADH + H+ (R02124, EC 1.1.1.1). Catalysed by S-(hydroxymethyl)glutathione dehydrogenase / alcohol dehydrogenase: adhI (NO713_01358).
Zeaxanthin <=> Adonixanthin. Zeaxanthin + 2 Reduced acceptor + 2 Oxygen <=> Adonixanthin + 2 Acceptor + 3 H2O (R07571, EC 1.14.99.64). Catalysed by beta-carotene/zeaxanthin 4-ketolase: NO713_05200.
Adonixanthin <=> Astaxanthin. Adonixanthin + 2 Reduced acceptor + 2 Oxygen <=> Astaxanthin + 2 Acceptor + 3 H2O (R07573, EC 1.14.99.64). Catalysed by beta-carotene/zeaxanthin 4-ketolase: NO713_05200.
beta-Carotene <=> Echinenone (R12179). Catalysed by beta-carotene ketolase (CrtO type): Pyroxd2 (NO713_00282), PYROXD2 (NO713_02955).
Echinenone <=> Canthaxanthin (R12180). Catalysed by beta-carotene ketolase (CrtO type): Pyroxd2, PYROXD2.
CoA <=> Acyl-carrier protein. CoA + Apo-[acyl-carrier protein] <=> Adenosine 3',5'-bisphosphate + Acyl-carrier protein (R01625, EC 2.7.8.-). Catalysed by 4'-phosphopantetheinyl transferase: hetI (NO713_03131).
(R)-3-Hydroxybutanoyl-CoA <=> Poly-beta-hydroxybutyrate. n (R)-3-Hydroxybutanoyl-CoA <=> Poly-beta-hydroxybutyrate + n CoA (R04254, EC 2.3.1.304). Catalysed by poly[(R)-3-hydroxyalkanoate] polymerase subunit PhaC: phaC (NO713_03275); poly[(R)-3-hydroxyalkanoate] polymerase subunit PhaE: phaE (NO713_03274).
Propanoyl-CoA <=> Propanoyl phosphate. Propanoyl-CoA + Orthophosphate <=> Propanoyl phosphate + CoA (R00921, EC 2.3.1.8). Catalysed by phosphate acetyltransferase: pta.
2,5-Dichloro-4-oxohex-2-enedioate <=> 2,5-Dichloro-carboxymethylenebut-2-en-4-olide. 2,5-Dichloro-carboxymethylenebut-2-en-4-olide + H2O <=> 2,5-Dichloro-4-oxohex-2-enedioate (R06835, EC 3.1.1.45). Catalysed by carboxymethylenebutenolidase: NO713_05349.
L-Glutamate <=> L-Glutamine. L-Glutamine + H2O <=> L-Glutamate + Ammonia (R00256, EC 3.5.1.2, 6.3.5.5). Catalysed by glutaminase: glsA (NO713_03783); carbamoyl-phosphate synthase large subunit: carB; carbamoyl-phosphate synthase small subunit: carA; phosphoribosylformylglycinamidine synthase subunit PurQ / glutaminase: purQ.
L-Glutamate <=> D-Glutamate (R00260, EC 5.1.1.3). Catalysed by glutamate racemase: murI (NO713_05024).
2-Oxoglutarate <=> L-Glutamate. 2 L-Glutamate + NADP+ <=> L-Glutamine + 2-Oxoglutarate + NADPH + H+ (R00114, EC 1.4.1.13). Catalysed by glutamate synthase (NADPH) small chain: NO713_05329.
L-Glutamate <=> (S)-1-Pyrroline-5-carboxylate. (S)-1-Pyrroline-5-carboxylate + NAD+ + 2 H2O <=> L-Glutamate + NADH + H+ (R00707, EC 1.2.1.88). Catalysed by RHH-type transcriptional regulator, proline utilization regulon repressor / proline dehydrogenase / delta 1-pyrroline-5-carboxylate dehydrogenase: rocA.
2-Oxoglutarate <=> L-Glutamate. L-Glutamate + NAD+ + H2O <=> 2-Oxoglutarate + Ammonia + NADH + H+ (R00243, EC 1.4.1.3). Catalysed by glutamate dehydrogenase (NAD(P)+): gdhA.
Glyoxylate <=> Glycolate. Glycolate + NADP+ <=> Glyoxylate + NADPH + H+ (R00465, EC 1.1.1.79). Catalysed by glyoxylate/hydroxypyruvate reductase: ghrA.
(4R)-4-Hydroxy-2-oxoglutarate <=> L-erythro-4-Hydroxyglutamate. L-erythro-4-Hydroxyglutamate + 2-Oxoglutarate <=> (4R)-4-Hydroxy-2-oxoglutarate + L-Glutamate (R05052, EC 2.6.1.1). Catalysed by aspartate aminotransferase: aspC.
L-erythro-4-Hydroxyglutamate <=> L-1-Pyrroline-3-hydroxy-5-carboxylate. L-1-Pyrroline-3-hydroxy-5-carboxylate + NAD+ + 2 H2O <=> L-erythro-4-Hydroxyglutamate + NADH + H+ (R04444, EC 1.2.1.88). Catalysed by RHH-type transcriptional regulator, proline utilization regulon repressor / proline dehydrogenase / delta 1-pyrroline-5-carboxylate dehydrogenase: rocA.
L-erythro-4-Hydroxyglutamate <=> L-1-Pyrroline-3-hydroxy-5-carboxylate. L-1-Pyrroline-3-hydroxy-5-carboxylate + NADP+ + 2 H2O <=> L-erythro-4-Hydroxyglutamate + NADPH + H+ (R04445, EC 1.2.1.88). Catalysed by RHH-type transcriptional regulator, proline utilization regulon repressor / proline dehydrogenase / delta 1-pyrroline-5-carboxylate dehydrogenase: rocA.
L-erythro-4-Hydroxyglutamate <=> L-4-Hydroxyglutamate semialdehyde. L-erythro-4-Hydroxyglutamate + NADH + H+ <=> L-4-Hydroxyglutamate semialdehyde + NAD+ + H2O (R05051, EC 1.2.1.88). Catalysed by RHH-type transcriptional regulator, proline utilization regulon repressor / proline dehydrogenase / delta 1-pyrroline-5-carboxylate dehydrogenase: rocA.
Glyoxylate <=> Glycolate. Glycolate + Acceptor <=> Glyoxylate + Reduced acceptor (R00476, EC 1.1.99.14). Catalysed by glycolate dehydrogenase FAD-linked subunit: glcD; glycolate dehydrogenase FAD-binding subunit: glcD; glycolate dehydrogenase iron-sulfur subunit: glcF.
L-Serine + Glyoxylate <=> Glycine + Hydroxypyruvate. L-Serine + Pyruvate <=> Hydroxypyruvate + L-Alanine (R00585, EC 2.6.1.51). Catalysed by alanine-glyoxylate transaminase / serine-glyoxylate transaminase / serine-pyruvate transaminase: Agxt.
Ammonia <=> Hydroxylamine. Ammonia + NAD+ + H2O <=> Hydroxylamine + NADH + H+ (R00143, EC 1.7.99.1). Catalysed by hydroxylamine reductase: hcp (NO713_00398), hcp (NO713_01718).
Acetate <=> Acetyl adenylate. ATP + Acetate <=> Diphosphate + Acetyl adenylate (R00316, EC 6.2.1.1). Catalysed by acetyl-CoA synthetase: acsA.
Acetyl adenylate <=> Acetyl-CoA. Acetyl adenylate + CoA <=> AMP + Acetyl-CoA (R00236, EC 6.2.1.1). Catalysed by acetyl-CoA synthetase: acsA.
Acetaldehyde <=> Acetate. Acetaldehyde + NAD+ + H2O <=> Acetate + NADH + H+ (R00710, EC 1.2.1.3). Catalysed by aldehyde dehydrogenase (NAD+): Aldh2, ywdH.
Acetyl phosphate <=> Acetate. Acetyl phosphate + H2O <=> Acetate + Orthophosphate (R00317, EC 3.6.1.7). Catalysed by acylphosphatase: acyP (NO713_01391).
Pyruvate <=> Acetyl-CoA. Acetyl-CoA + Formate <=> CoA + Pyruvate (R00212, EC 2.3.1.54). Catalysed by formate C-acetyltransferase: pflB (NO713_01712).
Pyruvate <=> (S)-Lactate. (S)-Lactate + NAD+ <=> Pyruvate + NADH + H+ (R00703, EC 1.1.1.27). Catalysed by L-lactate dehydrogenase: ldh (NO713_04497).
L-Cysteate <=> 3-Sulfopyruvate. L-Cysteate + 2-Oxoglutarate <=> 3-Sulfopyruvate + L-Glutamate (R02433, EC 2.6.1.1). Catalysed by aspartate aminotransferase: aspC.
D-Alanine <=> D-Alanyl-D-alanine. ATP + 2 D-Alanine <=> ADP + Orthophosphate + D-Alanyl-D-alanine (R01150, EC 6.3.2.4). Catalysed by D-alanine-D-alanine ligase: ddl (NO713_00470).
Pyruvate <=> Mercaptopyruvate. Mercaptopyruvate + Thioredoxin <=> Hydrogen sulfide + Pyruvate + Thioredoxin disulfide (R03105, EC 2.8.1.2). Catalysed by thiosulfate/3-mercaptopyruvate sulfurtransferase: sseA (NO713_03646).
3-Sulfinylpyruvate <=> 3-Sulfino-L-alanine. 3-Sulfino-L-alanine + 2-Oxoglutarate <=> 3-Sulfinylpyruvate + L-Glutamate (R02619, EC 2.6.1.1). Catalysed by aspartate aminotransferase: aspC.
L-Cysteine + [Enzyme]-cysteine <=> [Enzyme]-S-sulfanylcysteine. [Enzyme]-cysteine + L-Cysteine <=> [Enzyme]-S-sulfanylcysteine + L-Alanine (R07460, EC 2.8.1.7). Catalysed by cysteine desulfurase: Nfs1 (NO713_00839), nifS1 (NO713_02604), iscS (NO713_03684).
Mercaptopyruvate <=> L-Cysteine. L-Cysteine + 2-Oxoglutarate <=> Mercaptopyruvate + Glutamate (R00896, EC 2.6.1.1). Catalysed by aspartate aminotransferase: aspC.
Phosphoenolpyruvate <=> Pyruvate. Nucleoside triphosphate + Pyruvate <=> NDP + Phosphoenolpyruvate (R02320, EC 2.7.1.40). Catalysed by pyruvate kinase: pyk1, pyk2.
Oxaloacetate <=> L-Aspartate. L-Aspartate + H2O + Oxygen <=> Oxaloacetate + Ammonia + Hydrogen peroxide (R00357, EC 1.4.3.16). Catalysed by L-aspartate oxidase: nadB.

This pathway is Metabolic pathways - Planktothrix pseudagardhii.
KEGG pathway ppsu01100
